One subsystem of iML1515_trimmed (MathCancer/PhysiCell), a genome-scale metabolic model of Escherichia coli str. K-12 substr. MG1655: 9 reactions and 10 genes.
The model file names no subsystems; reactions are grouped by the subsystem or pathway that their identifiers have in BiGG, VMH, KEGG or MetaCyc, so a group may be only a fragment of its pathway.

- Glycolaldehyde + H2O + Nicotinamide adenine dinucleotide -> Glycolate + 2 H+ + Nicotinamide adenine dinucleotide - reduced in the cytosol. Glycolaldehyde dehydrogenase (EC 1.2.1.21), encoded by aldA [b1415].
- 10-Formyltetrahydrofolate + H2O -> Formate + H+ + 5,6,7,8-Tetrahydrofolate in the cytosol. Formyltetrahydrofolate deformylase (EC 3.5.1.10), encoded by purU [b1232].
- ATP + Formate + 5,6,7,8-Tetrahydrofolate -> 10-Formyltetrahydrofolate + ADP + Phosphate in the cytosol. Formate-tetrahydrofolate ligase (EC 6.3.4.3), no gene assigned.
- H2O + 5,10-Methenyltetrahydrofolate <-> 10-Formyltetrahydrofolate + H+ in the cytosol. Methenyltetrahydrofolate cyclohydrolase (EC 3.5.4.9, 1.5.1.15), encoded by folD [b0529].
- Glycine + Nicotinamide adenine dinucleotide + 5,6,7,8-Tetrahydrofolate -> CO2 + 5,10-Methylenetetrahydrofolate + Nicotinamide adenine dinucleotide - reduced + Ammonium in the cytosol. Glycine Cleavage System (EC 1.4.4.2, 1.8.1.4, 2.1.2.10), encoded by gcvH [b2904] and gcvP [b2903] and lpd [b0116] and gcvT [b2905].
- 5,10-Methylenetetrahydrofolate + Nicotinamide adenine dinucleotide phosphate <-> 5,10-Methenyltetrahydrofolate + Nicotinamide adenine dinucleotide phosphate - reduced in the cytosol. Methylenetetrahydrofolate dehydrogenase (NADP) (EC 1.5.1.5), encoded by folD [b0529].
- H2O + 5,10-Methenyltetrahydrofolate -> 5-Formyltetrahydrofolate + H+ in the cytosol. Tetrahydrofolate aminomethyltransferase (EC 2.1.2.10), encoded by glyA [b2551].
- 5-Formyltetrahydrofolate + H+ -> H2O + 5,10-Methenyltetrahydrofolate in the cytosol. Aminomethyltransferase (EC 2.1.2.10), encoded by fau [b2912].
- 2 H+ + 5,10-Methylenetetrahydrofolate + Nicotinamide adenine dinucleotide - reduced -> 5-Methyltetrahydrofolate + Nicotinamide adenine dinucleotide in the cytosol. 5,10-methylenetetrahydrofolate reductase (NADH) (EC 1.5.1.20), encoded by metF [b3941].

Subsystem: Folate Metabolism